Methionine and cysteine metabolism in Adlercreutzia equolifaciens DSM 19450
Subsystem of AGORA2 Adlercreutzia equolifaciens DSM 19450, a genome-scale metabolic model of Adlercreutzia equolifaciens DSM 19450, version 2.01. It holds 12 reactions and 15 genes.

reaction | equation | compartment | EC | gene rule | PMID
Adenosylhomocysteinase | S-Adenosyl-L-homocysteine + H2O ⇌ Adenosine + L-homocysteine | cytosol | 3.3.1.1 | g.210980.CDS.409 or g.210980.CDS.693 | -
O-Acetyl-L-homoserine acetate-lyase | O-Acetyl-L-homoserine + Reduced thioredoxin + thiosulfate(2-) ⇌ Acetate + H+ + L-homocysteine + Sulfite + Oxidized thioredoxin | cytosol | 2.5.1.49 | g.210980.CDS.1034 or g.210980.CDS.1915 | -
cysteine synthase (Thiosulfate) | O-Acetyl-L-serine + Reduced thioredoxin + thiosulfate(2-) ⇌ Acetate + L-cysteine + H+ + Sulfite + Oxidized thioredoxin | cytosol | 2.5.1.47 | g.210980.CDS.251 or g.210980.CDS.102 or g.210980.CDS.755 | -
L-methionine-S-oxide reductase, reversible | L-Methionine Sulfoxide + Reduced thioredoxin ⇌ H2O + L-methionine + Oxidized thioredoxin | cytosol | 1.8.4.13, 1.8.4.14 | g.210980.CDS.1641 | -
Methionine Adenosyltransferase | ATP + H2O + L-methionine → S-Adenosyl-L-methionine + phosphate + Diphosphate | cytosol | 2.5.1.6 | g.210980.CDS.866 or g.210980.CDS.1477 | -
Methionine Synthase | 5-Methyltetrahydrofolate + L-homocysteine → H+ + L-methionine + 5,6,7,8-Tetrahydrofolate | cytosol | 2.1.1.13 | g.210980.CDS.207 or g.210980.CDS.90 | -
O-acetylhomoserine (thiol)-lyase | O-Acetyl-L-homoserine + Hydrogen sulfide → Acetate + H+ + L-homocysteine | cytosol | 2.5.1.49 | g.210980.CDS.1034 or g.210980.CDS.1915 | -
homoserine O-succinyltransferase | L-homoserine + Succinyl-CoA → CoA + O-Succinyl-L-homoserine | cytosol | 2.3.1.46 | g.210980.CDS.1544 | -
O-succinylhomoserine lyase (H2S), irreversible | Hydrogen sulfide + O-Succinyl-L-homoserine → H+ + L-homocysteine + Succinate | cytosol | 4.2.99.9 | g.210980.CDS.1034 or g.210980.CDS.1915 | -
Serine acetyltransferase (EC 2.3.1.30) | Acetyl-CoA + L-serine → O-Acetyl-L-serine + CoA | cytosol | 2.3.1.30 | g.210980.CDS.2011 | -
cysteine synthase | O-Acetyl-L-serine + Hydrogen sulfide → Acetate + L-cysteine + H+ | cytosol | 2.5.1.47 | g.210980.CDS.251 or g.210980.CDS.102 or g.210980.CDS.755 | -
L-Serine Ammonia-Lyase Ec:4.3.1.17 | L-serine → Ammonium + Pyruvate | cytosol | 4.3.1.17 | g.210980.CDS.1923 and unknown gene | -

Genes: g.210980.CDS.409, g.210980.CDS.693, g.210980.CDS.1034, g.210980.CDS.1915, g.210980.CDS.251, g.210980.CDS.102, g.210980.CDS.755, g.210980.CDS.1544, g.210980.CDS.866, g.210980.CDS.1477, g.210980.CDS.207, g.210980.CDS.90, g.210980.CDS.1641, g.210980.CDS.2011, g.210980.CDS.1923